Phosphatidylethanolamine Biosynthesis PE(24:1(15Z)/22:1(13Z)) (SMP0167226, PW168895)

Organism: Rattus norvegicus
Category: Metabolite Pathway / Metabolic
Propagated by homology from SMP0015888

Reactions among these elements:
1. Ethanolamine + Adenosine triphosphate => O-Phosphoethanolamine + Adenosine diphosphate + Hydrogen Ion; enzyme: Choline/ethanolamine kinase (Chka)
2. CDP-ethanolamine + DG(24:1(15Z)/22:1(13Z)/0:0) => Cytidine monophosphate + PE(24:1(15Z)/22:1(13Z)); enzyme: Choline/ethanolaminephosphotransferase
3. PC(24:1(15Z)/22:1(13Z)) + L-Serine => Choline + PS(24:1(15Z)/22:1(13Z)); enzyme: Phosphatidylserine synthase
4. PS(24:1(15Z)/22:1(13Z)) => PE(24:1(15Z)/22:1(13Z)) + Carbon dioxide; enzyme: Phosphatidylserine decarboxylase

Proteins:
Choline/ethanolamine kinase; Choline-phosphate cytidylyltransferase B; PhosphatidylSerine SYnthase; Choline/EthanolaminePhosphoTransferase

Genes in the diagram:
Etnk2, Pcyt1b, Ptdss1, Pisd, Selenoi

Metabolites:
Adenosine diphosphate; Adenosine triphosphate; Carbon dioxide; CDP-ethanolamine; Choline; Cytidine monophosphate; Cytidine triphosphate; DG(24:1(15Z)/22:1(13Z)/0:0); Ethanolamine; Hydrogen Ion; L-Serine; O-Phosphoethanolamine; PC(24:1(15Z)/22:1(13Z)); PE(24:1(15Z)/22:1(13Z)); Phosphatidylcholine; PS(24:1(15Z)/22:1(13Z)); Pyrophosphate

Summary:
Phosphatidylethanolamines (PE) are a class of phospholipids that incorporate a phosphoric acid headgroup into a diacylglycerol backbone. They are the second most abundant phospholipid in eukaryotic cell membranes, and contrary to phosphatidylcholine, it is concentrated with phosphatidylserine in the cell membrane's inner leaflet. In Homo sapiens, there exist two phosphatidylethanolamine biosynthesis pathways. In the visualization, all enzymes that are dark green in colour are membrane-localized. The first pathway synthesizes phosphatidylethanolamine from ethanolamine via the Kennedy pathway. First, the cytosol-localized enzyme choline/ethanolamine kinase catalyzes the conversion of choline into phosphocholine. Second, choline-phosphate cytidylyltransferase, localized to the endoplasmic reticulum membrane, catalyzes the conversion of phosphocholine to CDP-choline. Last, choline/ethanolaminephosphotransferase catalyzes phosphatidylcholine biosynthesis from CDP-choline. It requires either magnesium or manganese ions as cofactors. Phosphatidylethanolamine is also synthesized from phosphatidylserine at the mitochondrial inner membrane by phosphatidylserine decarboxylase. Phosphatidylserine, itself, is synthesized using a base-exchange reaction with phosphatidylcholine. This reaction is catalyzed by phosphatidylserine synthase which is located in the endoplasmic reticulum membrane.

References:
PMID 15057822, PMID 15632090, PMID 22673903